Valine, Leucine, and Isoleucine Metabolism in Staphylococcus aureus subsp. aureus N315
Subsystem of Result_S_aureus_iSB619 (ankueken/SCC), a genome-scale metabolic model of Staphylococcus aureus subsp. aureus N315. It holds 11 reactions and 9 genes.

reaction | equation | compartment | EC | gene rule | PMID
ACLS: acetolactate synthase | H+ + 2 Pyruvate => (S)-2-Acetolactate + CO2 | cytosol | 4.1.3.18 | (SA1860) and (SA1859 or SA2008) | -
KARA1i: acetohydroxy acid isomeroreductase | (S)-2-Acetolactate + H+ + Nicotinamide adenine dinucleotide phosphate - reduced => (R)-2,3-Dihydroxy-3-methylbutanoate + Nicotinamide adenine dinucleotide phosphate | cytosol | 1.1.1.86 | SA1861 | -
HMGCOASi: Hydroxymethylglutaryl CoA synthase (ir) | Acetoacetyl-CoA + Acetyl-CoA + H2O => Coenzyme A + H+ + Hydroxymethylglutaryl-CoA | cytosol | 4.1.3.5 | SA2334 | -
KARA2i: ketol-acid reductoisomerase (2-Aceto-2-hydroxybutanoate) | (S)-2-Aceto-2-hydroxybutanoate + H+ + Nicotinamide adenine dinucleotide phosphate - reduced => (R)-2,3-Dihydroxy-3-methylpentanoate + Nicotinamide adenine dinucleotide phosphate | cytosol | 1.1.1.86 | SA1861 | -
DHAD2: Dihydroxy-acid dehydratase (2,3-dihydroxy-3-methylpentanoate) | (R)-2,3-Dihydroxy-3-methylpentanoate => (S)-3-Methyl-2-oxopentanoate + H2O | cytosol | 4.2.1.9 | SA1858 | -
IPMD: 3-isopropylmalate dehydrogenase | 3-Carboxy-2-hydroxy-4-methylpentanoate + Nicotinamide adenine dinucleotide => 3-Carboxy-4-methyl-2-oxopentanoate + H+ + Nicotinamide adenine dinucleotide - reduced | cytosol | 1.1.1.85 | SA1863 | -
OMCDC: 2-Oxo-4-methyl-3-carboxypentanoate decarboxylation | 3-Carboxy-4-methyl-2-oxopentanoate + H+ => 4-Methyl-2-oxopentanoate + CO2 | cytosol | 1.1.1.85 | SA1863 | -
IPPMIa: 3-isopropylmalate dehydratase | 3-Carboxy-2-hydroxy-4-methylpentanoate => 2-Isopropylmaleate + H2O | cytosol | 4.2.1.33 | (SA1865) and (SA1864) | -
IPPMIa_rev: 3-isopropylmalate dehydratase | 2-Isopropylmaleate + H2O => 3-Carboxy-2-hydroxy-4-methylpentanoate | cytosol | 4.2.1.33 | (SA1865) and (SA1864) | -
IPPMIb: 2-isopropylmalate hydratase | 2-Isopropylmaleate + H2O => 3-Carboxy-3-hydroxy-4-methylpentanoate | cytosol | 4.2.1.33 | (SA1865) and (SA1864) | -
IPPMIb_rev: 2-isopropylmalate hydratase | 3-Carboxy-3-hydroxy-4-methylpentanoate => 2-Isopropylmaleate + H2O | cytosol | 4.2.1.33 | (SA1865) and (SA1864) | -

Genes: SA1860, SA1859, SA2008, SA1858, SA2334, SA1863, SA1865, SA1864, SA1861